filtered-Reactions.tbl (DriesClose/Validation-PaRMMoSaHN): TCA cycle VII (acetate-producers)
Organism: an organism or community that the file does not name
14 reactions and 2 genes.

reaction | equation | compartment | EC | gene rule | PMID
rxn00973_c0: citrate hydroxymutase | Citrate ⇌ Isocitrate | cytosol | 4.2.1.3, 4.2.1.4 | KDHFCO_03380 | -
rxn00198_c0: Isocitrate:NADP+ oxidoreductase (decarboxylating) | NADP + Isocitrate → CO2 + 2-Oxoglutarate + NADPH | cytosol | 1.1.1.42 | KDHFCO_03385 | -
rxn01387_c0: Isocitrate:NADP+ oxidoreductase (decarboxylating) | NADP + Isocitrate ⇌ H+ + NADPH + Oxalosuccinate | cytosol | 1.1.1.42 | KDHFCO_03385 | -
rxn00199_c0: oxalosuccinate carboxy-lyase (2-oxoglutarate-forming) | H+ + Oxalosuccinate → CO2 + 2-Oxoglutarate | cytosol | 1.1.1.42 | KDHFCO_03385 | -
rxn15278_c0: Isocitrate:NADP+ oxidoreductase | NADP + D-threo-Isocitric acid ⇌ H+ + NADPH + Oxalosuccinate | cytosol | 1.1.1.42 | KDHFCO_03385 | -
rxn15279_c0: Isocitrate:NADP+ oxidoreductase | NADP + D-erythro-Isocitric acid ⇌ H+ + NADPH + Oxalosuccinate | cytosol | 1.1.1.42 | KDHFCO_03385 | -
rxn01388_c0: isocitrate hydro-lyase (cis-aconitate-forming) | Isocitrate ⇌ H2O + cis-Aconitate | cytosol | 4.2.1.3, 4.2.1.4 | KDHFCO_03380 | -
rxn00974_c0: citrate hydro-lyase (cis-aconitate-forming) | Citrate ⇌ H2O + cis-Aconitate | cytosol | 4.2.1.3, 4.2.1.4 | KDHFCO_03380 | -
rxn15280_c0: isocitrate hydro-lyase (cis-aconitate-forming) | D-threo-Isocitric acid ⇌ H2O + cis-Aconitate | cytosol | 4.2.1.3, 4.2.1.4 | KDHFCO_03380 | -
rxn15281_c0: isocitrate hydro-lyase (cis-aconitate-forming) | D-erythro-Isocitric acid ⇌ H2O + cis-Aconitate | cytosol | 4.2.1.3, 4.2.1.4 | KDHFCO_03380 | -
rxn15171_c0: citrate hydroxymutase | Citrate ⇌ D-threo-Isocitric acid | cytosol | 4.2.1.3, 4.2.1.4 | KDHFCO_03380 | -
rxn15022_c0: Isocitrate:NADP+ oxidoreductase (decarboxylating) | NADP + D-threo-Isocitric acid → CO2 + 2-Oxoglutarate + NADPH | cytosol | 1.1.1.42 | KDHFCO_03385 | -
rxn15172_c0: citrate hydroxymutase | Citrate ⇌ D-erythro-Isocitric acid | cytosol | 4.2.1.3, 4.2.1.4 | KDHFCO_03380 | -
rxn15023_c0: Isocitrate:NADP+ oxidoreductase (decarboxylating) | NADP + D-erythro-Isocitric acid → CO2 + 2-Oxoglutarate + NADPH | cytosol | 1.1.1.42 | KDHFCO_03385 | -